stigma estolide biosynthesis in Isoalcanivorax pacificus
Subsystem of Alcanivorax-pacificus (paromita98/RECONSTRUCTION-OF-GENOME-SCALE-METABOLIC-MODEL), a genome-scale metabolic model of Isoalcanivorax pacificus. It holds 53 reactions and 2 genes.

- H2O + Sphinganine 1-phosphate → Phosphate + Sphinganine in the cytosol. 3-sn-phosphatidate phosphohydrolase (EC 3.1.3.4), no gene assigned.
- H2O + Sphingosine 1-phosphate → Phosphate + H+ + Sphingoid in the cytosol. 3-sn-phosphatidate phosphohydrolase (EC 3.1.3.4), no gene assigned.
- H2O + Ceramide phosphate → Phosphate + H+ + Ceramide in the cytosol. 3-sn-phosphatidate phosphohydrolase (EC 3.1.3.4), no gene assigned.
- H2O + 2-Acyl-1-alkyl-sn-glycero-3-phosphate → Phosphate + H+ + 1-Alkyl-2-acylglycerol in the cytosol. 1-Alkyl-2-acyl-sn-glycero-3-phosphate phosphohydrolase (EC 3.1.3.4), no gene assigned.
- H2O + (2R)-2,3-bis(hexadecanoyloxy)propyl phosphate → Phosphate + (2S)-3-hydroxypropane-1,2-diyl dihexadecanoate in the cytosol. phosphatidate phosphatase (EC 3.1.3.4), no gene assigned.
- H2O + 1,2-diacyl-sn-glycerol 3-phosphate → Phosphate + H+ + 1,2-Diacyl-sn-glycerol in the cytosol. 1,2-Diacyl-sn-glycerol 3-phosphate phosphohydrolase (EC 3.1.3.4), no gene assigned.
- Acyl-CoA + 2-Acyl-sn-glycerol 3-phosphate → H+ + CoA + 1,2-diacyl-sn-glycerol 3-phosphate in the cytosol. Acyl-CoA:2-acyl-sn-glycerol-3-phosphate O-acyltransferase (EC 2.3.1.51), encoded by NZ_CP004387_1_8417_7716.
- Glycerol-3-phosphate + Acyl-CoA → CoA + 2-Acyl-sn-glycerol 3-phosphate in the cytosol. Acyl-CoA:sn-glycerol-3-phosphate 2-O-acyltransferase (EC 2.3.1.15), encoded by NZ_CP004387_1_2777676_2780045.
- H+ + Dodecanoyl-ACP + 1-dodecanoyl-sn-glycerol 3-phosphate → ACP + 1,2-didodecanoyl-sn-glycerol 3-phosphate in the cytosol. 1-tetradecanoyl-sn-glycerol 3-phosphate O-acyltransferase (n-C12:0) (EC 2.3.1.51), encoded by NZ_CP004387_1_8417_7716.
- H+ + Myristoyl-ACP + 1-tetradecanoyl-sn-glycerol 3-phosphate ⇌ ACP + 1,2-ditetradecanoyl-sn-glycerol 3-phosphate in the cytosol. 1-tetradecanoyl-sn-glycerol 3-phosphate O-acyltransferase (n-C14:0) (EC 2.3.1.51), encoded by NZ_CP004387_1_8417_7716.
- Glycerol-3-phosphate + Myristoyl-ACP ⇌ ACP + 1-tetradecanoyl-sn-glycerol 3-phosphate in the cytosol. glycerol-3-phosphate acyltransferase (C14:0) (EC 2.3.1.15), encoded by NZ_CP004387_1_2777676_2780045.
- H+ + Myristoyl-CoA + 1-tetradecanoyl-sn-glycerol 3-phosphate → CoA + 1,2-ditetradecanoyl-sn-glycerol 3-phosphate in the cytosol. myristoyl-1-acylglycerol-3-phosphate O-acyltransferase (EC 2.3.1.51), encoded by NZ_CP004387_1_8417_7716.
- H2O + 1,2-ditetradecanoyl-sn-glycerol 3-phosphate → Phosphate + H+ + 1,2-Diacyl-sn-glycerol ditetradecanoyl in the cytosol. Phosphatidate phosphatase (n-C14:0) (EC 3.1.3.4), no gene assigned.
- H2O + 1,2-didodecanoyl-sn-glycerol 3-phosphate → Phosphate + H+ + 1,2-Diacyl-sn-glycerol didodecanoyl in the cytosol. Phosphatidate phosphatase (n-C12:0) (EC 3.1.3.4), no gene assigned.
- Tetradecenoyl-ACP + 1-tetradec-7-enoyl-sn-glycerol 3-phosphate → ACP + 1,2-ditetradec-7-enoyl-sn-glycerol 3-phosphate in the cytosol. 1-tetradec-7-enoyl-sn-glycerol 3-phosphate O-acyltransferase (n-C14:1) (EC 2.3.1.51), encoded by NZ_CP004387_1_8417_7716.
- H2O + 1,2-ditetradec-7-enoyl-sn-glycerol 3-phosphate → Phosphate + H+ + 1,2-Diacyl-sn-glycerol ditetradec-7-enoyl in the cytosol. Phosphatidate phosphatase (n-C14:1) (EC 3.1.3.4), no gene assigned.
- Palmitoyl-ACP + 1-hexadecanoyl-sn-glycerol 3-phosphate → ACP + 1,2-dihexadecanoyl-sn-glycerol 3-phosphate in the cytosol. 1-hexadecanoyl-sn-glycerol 3-phosphate O-acyltransferase (n-C16:0) (EC 2.3.1.51), encoded by NZ_CP004387_1_8417_7716.
- H2O + 1,2-dihexadecanoyl-sn-glycerol 3-phosphate → Phosphate + H+ + 1,2-Diacyl-sn-glycerol dihexadecanoyl in the cytosol. Phosphatidate phosphatase (n-C16:0) (EC 3.1.3.4), no gene assigned.
- Hexadecenoyl-ACP + 1-hexadec-9-enoyl-sn-glycerol 3-phosphate → ACP + 1,2-dihexadec-9-enoyl-sn-glycerol 3-phosphate in the cytosol. 1-hexadec-7-enoyl-sn-glycerol 3-phosphate O-acyltransferase (n-C16:1) (EC 2.3.1.51), encoded by NZ_CP004387_1_8417_7716.
- H2O + 1,2-dihexadec-9-enoyl-sn-glycerol 3-phosphate → Phosphate + H+ + 1,2-Diacyl-sn-glycerol dihexadec-9-enoyl in the cytosol. Phosphatidate phosphatase (n-C16:1) (EC 3.1.3.4), no gene assigned.
- H+ + Octadecanoyl-ACP + 1-octadecanoyl-sn-glycerol 3-phosphate → ACP + 1,2-dioctadecanoyl-sn-glycerol 3-phosphate in the cytosol. 1-octadecanoyl-sn-glycerol 3-phosphate O-acyltransferase (n-C18:0) (EC 2.3.1.51), encoded by NZ_CP004387_1_8417_7716.
- H2O + 1,2-dioctadecanoyl-sn-glycerol 3-phosphate → Phosphate + H+ + 1,2-Diacyl-sn-glycerol dioctadecanoyl in the cytosol. Phosphatidate phosphatase (n-C18:0) (EC 3.1.3.4), no gene assigned.
- Octadecenoyl-ACP + 1-octadec-11-enoyl-sn-glycerol 3-phosphate → ACP + 1,2-dioctadec-11-enoyl-sn-glycerol 3-phosphate in the cytosol. 1-octadec-7-enoyl-sn-glycerol 3-phosphate O-acyltransferase (n-C18:1) (EC 2.3.1.51), encoded by NZ_CP004387_1_8417_7716.
- H2O + 1,2-dioctadec-11-enoyl-sn-glycerol 3-phosphate → Phosphate + H+ + 1,2-Diacyl-sn-glycerol dioctadec-11-enoyl in the cytosol. Phosphatidate phosphatase (n-C18:1) (EC 3.1.3.4), no gene assigned.
- Glycerol-3-phosphate + Dodecanoyl-ACP → ACP + 1-dodecanoyl-sn-glycerol 3-phosphate in the cytosol. glycerol-3-phosphate acyltransferase (C12:0) (EC 2.3.1.15), encoded by NZ_CP004387_1_2777676_2780045.
- H+ + Glycerol-3-phosphate + Tetradecenoyl-ACP → ACP + 1-tetradec-7-enoyl-sn-glycerol 3-phosphate in the cytosol. glycerol-3-phosphate acyltransferase (C14:1) (EC 2.3.1.15), encoded by NZ_CP004387_1_2777676_2780045.
- H+ + Glycerol-3-phosphate + Palmitoyl-ACP → ACP + 1-hexadecanoyl-sn-glycerol 3-phosphate in the cytosol. glycerol-3-phosphate acyltransferase (C16:0) (EC 2.3.1.15), encoded by NZ_CP004387_1_2777676_2780045.
- CoA + 1-hexadecanoyl-sn-glycerol 3-phosphate → H+ + Glycerol-3-phosphate + Palmitoyl-CoA in the cytosol. glycerol-3-phosphate: acyl-coa acyltransferase (16:0) (EC 2.3.1.15), encoded by NZ_CP004387_1_2777676_2780045.
- H+ + Glycerol-3-phosphate + Hexadecenoyl-ACP → ACP + 1-hexadec-9-enoyl-sn-glycerol 3-phosphate in the cytosol. glycerol-3-phosphate acyltransferase (C16:1) (EC 2.3.1.15), encoded by NZ_CP004387_1_2777676_2780045.
- Glycerol-3-phosphate + Octadecanoyl-ACP → ACP + 1-octadecanoyl-sn-glycerol 3-phosphate in the cytosol. glycerol-3-phosphate acyltransferase (C18:0) (EC 2.3.1.15), encoded by NZ_CP004387_1_2777676_2780045.
- H+ + strcoa + 1-octadecanoyl-sn-glycerol 3-phosphate → CoA + 1,2-dioctadecanoyl-sn-glycerol 3-phosphate in the cytosol. stearoyl-1-acylglycerol-3-phosphate O-acyltransferase (EC 2.3.1.51), encoded by NZ_CP004387_1_8417_7716.
- H+ + Glycerol-3-phosphate + Octadecenoyl-ACP → ACP + 1-octadec-11-enoyl-sn-glycerol 3-phosphate in the cytosol. glycerol-3-phosphate acyltransferase (C18:1) (EC 2.3.1.15), encoded by NZ_CP004387_1_2777676_2780045.
- Glycerol-3-phosphate + Myristoyl-CoA → CoA + 1-tetradecanoyl-sn-glycerol 3-phosphate in the cytosol. myristoyl-glycerol-3-phosphate O-acyltransferase (EC 2.3.1.15), encoded by NZ_CP004387_1_2777676_2780045.
- Glycerol-3-phosphate + strcoa → CoA + 1-octadecanoyl-sn-glycerol 3-phosphate in the cytosol. acyl-CoA:sn-glycerol-3-phosphate 1-O-acyltransferase (EC 2.3.1.15), encoded by NZ_CP004387_1_2777676_2780045.
- Glycerol-3-phosphate + fa11coa → CoA + 1-isoheptadecanoyl-sn-glycerol 3-phosphate in the cytosol. isoheptadecanoyl-glycerol-3-phosphate O-acyltransferase (EC 2.3.1.15), encoded by NZ_CP004387_1_2777676_2780045.
- fa11coa + 1-isoheptadecanoyl-sn-glycerol 3-phosphate → H+ + CoA + 1,2-diisoheptadecanoyl-sn-glycerol 3-phosphate in the cytosol. isoheptadecanoyl-1-acylglycerol-3-phosphate O-acyltransferase (EC 2.3.1.51), encoded by NZ_CP004387_1_8417_7716.
- H2O + 1,2-diisoheptadecanoyl-sn-glycerol 3-phosphate → Phosphate + H+ + 1,2-Diisoheptadecanoyl-sn-glycerol in the cytosol. isoheptadecanoyl-phosphatidic acid phosphatase (EC 3.1.3.4), no gene assigned.
- Glycerol-3-phosphate + fa12coa → CoA + 1-anteisoheptadecanoyl-sn-glycerol 3-phosphate in the cytosol. anteisoheptadecanoyl-glycerol-3-phosphate O-acyltransferase (EC 2.3.1.15), encoded by NZ_CP004387_1_2777676_2780045.
- fa12coa + 1-anteisoheptadecanoyl-sn-glycerol 3-phosphate → H+ + CoA + 1,2-dianteisoheptadecanoyl-sn-glycerol 3-phosphate in the cytosol. anteisoheptadecanoyl-1-acylglycerol-3-phosphate O-acyltransferase (EC 2.3.1.51), encoded by NZ_CP004387_1_8417_7716.
- H2O + 1,2-dianteisoheptadecanoyl-sn-glycerol 3-phosphate → Phosphate + H+ + 1,2-Dianteisoheptadecanoyl-sn-glycerol in the cytosol. anteisoheptadecanoyl-phosphatidic acid phosphatase (EC 3.1.3.4), no gene assigned.
- Glycerol-3-phosphate + fa1coa → CoA + 1-isotetradecanoyl-sn-glycerol 3-phosphate in the cytosol. isotetradecanoyl-glycerol-3-phosphate O-acyltransferase (EC 2.3.1.15), encoded by NZ_CP004387_1_2777676_2780045.
- fa1coa + 1-isotetradecanoyl-sn-glycerol 3-phosphate → H+ + CoA + 1,2-diisotetradecanoyl-sn-glycerol 3-phosphate in the cytosol. isotetradecanoyl-1-acylglycerol-3-phosphate O-acyltransferase (EC 2.3.1.51), encoded by NZ_CP004387_1_8417_7716.
- H2O + 1,2-diisotetradecanoyl-sn-glycerol 3-phosphate → Phosphate + H+ + 1,2-Diisotetradecanoyl-sn-glycerol in the cytosol. isotetradecanoyl-phosphatidic acid phosphatase (EC 3.1.3.4), no gene assigned.
- Glycerol-3-phosphate + fa3coa → CoA + 1-isopentadecanoyl-sn-glycerol 3-phosphate in the cytosol. isopentadecanoyl-glycerol-3-phosphate O-acyltransferase (EC 2.3.1.15), encoded by NZ_CP004387_1_2777676_2780045.
- fa3coa + 1-isopentadecanoyl-sn-glycerol 3-phosphate → H+ + CoA + 1,2-diisopentadecanoyl-sn-glycerol 3-phosphate in the cytosol. isopentadecanoyl-1-acylglycerol-3-phosphate O-acyltransferase (EC 2.3.1.51), encoded by NZ_CP004387_1_8417_7716.
- H2O + 1,2-diisopentadecanoyl-sn-glycerol 3-phosphate → Phosphate + H+ + 1,2-Diisopentadecanoyl-sn-glycerol in the cytosol. isopentadecanoyl-phosphatidic acid phosphatase (EC 3.1.3.4), no gene assigned.
- Glycerol-3-phosphate + fa4coa → CoA + 1-anteisopentadecanoyl-sn-glycerol 3-phosphate in the cytosol. anteisopentadecanoyl-glycerol-3-phosphate O-acyltransferase (EC 2.3.1.15), encoded by NZ_CP004387_1_2777676_2780045.
- fa4coa + 1-anteisopentadecanoyl-sn-glycerol 3-phosphate → H+ + CoA + 1,2-dianteisopentadecanoyl-sn-glycerol 3-phosphate in the cytosol. anteisopentadecanoyl-1-acylglycerol-3-phosphate O-acyltransferase (EC 2.3.1.51), encoded by NZ_CP004387_1_8417_7716.
- H2O + 1,2-dianteisopentadecanoyl-sn-glycerol 3-phosphate → Phosphate + H+ + 1,2-Dianteisopentadecanoyl-sn-glycerol in the cytosol. anteisopentadecanoyl-phosphatidic acid phosphatase (EC 3.1.3.4), no gene assigned.
- Glycerol-3-phosphate + fa6coa → CoA + 1-isohexadecanoyl-sn-glycerol 3-phosphate in the cytosol. isohexadecanoyl-glycerol-3-phosphate O-acyltransferase (EC 2.3.1.15), encoded by NZ_CP004387_1_2777676_2780045.
- fa6coa + 1-isohexadecanoyl-sn-glycerol 3-phosphate → H+ + CoA + 1,2-diisohexadecanoyl-sn-glycerol 3-phosphate in the cytosol. isohexadecanoyl-1-acylglycerol-3-phosphate O-acyltransferase (EC 2.3.1.51), encoded by NZ_CP004387_1_8417_7716.
- H2O + 1,2-diisohexadecanoyl-sn-glycerol 3-phosphate → Phosphate + H+ + 1,2-Diisohexadecanoyl-sn-glycerol in the cytosol. isohexadecanoyl-phosphatidic acid phosphatase (EC 3.1.3.4), no gene assigned.
- Palmitoyl-CoA + 1-hexadecanoyl-sn-glycerol 3-phosphate → CoA + 1,2-dihexadecanoyl-sn-glycerol 3-phosphate in the cytosol. palmitoyl-1-acylglycerol-3-phosphate O-acyltransferase (EC 2.3.1.51), encoded by NZ_CP004387_1_8417_7716.